Pathway: Biosynthesis of siderophore group nonribosomal peptides - Cronobacter sakazakii Sp291
KEGG pathway csz01053
Organism: Cronobacter sakazakii Sp291 (Prokaryotes > Bacteria > Enterobacteria > Cronobacter)
Genes are placed on KEGG's reference pathway by orthology. The organism may not use every step.
Class: Metabolism > Metabolism of terpenoids and polyketides

Reactions:
- Chorismate <=> Isochorismate (R01717, EC 5.4.4.2). Catalysed by isochorismate synthase: CSSP291_03905; menaquinone-specific isochorismate synthase: CSSP291_04795.
- Isochorismate => (2S,3S)-2,3-Dihydro-2,3-dihydroxybenzoate. Isochorismate + H2O <=> (2S,3S)-2,3-Dihydro-2,3-dihydroxybenzoate + Pyruvate (R03037, EC 3.3.2.1). Catalysed by bifunctional isochorismate lyase / aryl carrier protein: CSSP291_03915.
- (2S,3S)-2,3-Dihydro-2,3-dihydroxybenzoate => 2,3-Dihydroxybenzoate. (2S,3S)-2,3-Dihydro-2,3-dihydroxybenzoate + NAD+ <=> 2,3-Dihydroxybenzoate + NADH + H+ (R01505, EC 1.3.1.28). Catalysed by 2,3-dihydro-2,3-dihydroxybenzoate dehydrogenase: CSSP291_03920.
- 2,3-Dihydroxybenzoate => Enterochelin. 6 ATP + 3 2,3-Dihydroxybenzoate + 3 L-Serine <=> Enterochelin + 6 AMP + 6 Diphosphate (R07644, EC 6.3.2.14). Catalysed by bifunctional isochorismate lyase / aryl carrier protein: CSSP291_03915; enterobactin synthetase component D / holo-[acyl-carrier protein] synthase: CSSP291_12880; 2,3-dihydroxybenzoate---[aryl-carrier protein] ligase: entE (CSSP291_03910); L-serine---[L-seryl-carrier protein] ligase: entF (CSSP291_12860).

Other genes on the map:
- CSSP291_03925: thioesterase [K24147]
